Starch and sucrose metabolism in an organism or community that the file does not name
Subsystem of GCF_001425485 (apachecolab/GEM-Generation-Pipeline), a genome-scale metabolic model of an organism or community that the file does not name. It holds 11 reactions and 7 genes.
The model file names no subsystems; reactions are grouped by the subsystem or pathway that their identifiers have in BiGG, VMH, KEGG or MetaCyc, so a group may be only a fragment of its pathway.

reaction | equation | compartment | EC | gene rule | PMID
Glycogen synthase  ADPGlc   4 units | 4 ADPglucose -> 4 ADP + Glycogen 4 units linear glucan + 4 H+ | cytosol | - | - | -
1 4 alpha glucan branching enzyme  glyg4n   bglyg4n | Glycogen 4 units linear glucan -> Branching glycogen 4 units | cytosol | - | WP_082537166.1 | -
Glycogen phosphorylase  4 units | Branching glycogen 4 units + 4 Phosphate -> 4 D-Glucose 1-phosphate | cytosol | - | WP_082537194.1 | -
Glycogen debranching enzyme  bglyg4n   glyg4n | Branching glycogen 4 units -> Glycogen 4 units linear glucan | cytosol | - | WP_056690835.1 | -
Glycogen phosphorylase  4 units | Glycogen 4 units linear glucan + 4 Phosphate -> 4 D-Glucose 1-phosphate | cytosol | - | WP_082537194.1 | -
Isoamylase | Branching glycogen 4 units + H2O -> Maltotetraose | cytosol | - | WP_056690835.1 | -
RXN-12960 | ATP + Maltose <-> ADP + H+ + Alpha-maltose 1-phosphate | cytosol | - | WP_056694242.1 | -
Maltosyltransferase  4 units specific | 2 Alpha-maltose 1-phosphate -> Glycogen 4 units linear glucan + 2 Phosphate | cytosol | - | WP_200944676.1 | -
Alpha glucosidase | H2O + Maltose -> 2 D-Glucose | cytosol | 3.2.1.20 | WP_082537140.1 | -
Maltose 6  phosphate glucosidase | H2O + Maltose 6'-phosphate <-> D-Glucose 6-phosphate + D-Glucose | cytosol | 3.2.1.122 | - | -
MNXR86162 | Maltose + Phosphate -> H2O + Maltose 6'-phosphate | cytosol | - | WP_082537020.1 | -